# Bacterial secretion system - Dactylosporangium vinaceum NRRL B-16293
KEGG pathway dmat03070
Organism: Dactylosporangium vinaceum NRRL B-16293 (Prokaryotes > Bacteria > Actinomycetota > Dactylosporangium)
The steps and any description are KEGG's general ones. This genome's genes are matched to them by orthology.
Class: Environmental Information Processing > Membrane transport

Genes
  secA2 (Dmats_11790): accessory Sec system translocase SecA2 [K03070; EC 7.4.2.8]
  secA (Dmats_43030): preprotein translocase subunit SecA [K03070; EC 7.4.2.8]
  secD (Dmats_36905): preprotein translocase subunit SecD [K03072]
  secF (Dmats_36900): preprotein translocase subunit SecF [K03074]
  secG (Dmats_09660): preprotein translocase subunit SecG [K03075]
  secY (Dmats_44330): preprotein translocase subunit SecY [K03076]
  ffh (Dmats_07795): signal recognition particle protein [K03106; EC 3.6.5.4]
  ftsY (Dmats_07770): fused signal recognition particle receptor [K03110]
  tatA (Dmats_31600): sec-independent protein translocase protein TatA [K03116]
  tatC (Dmats_31595): sec-independent protein translocase protein TatC [K03118]
  yajC (Dmats_36910): preprotein translocase subunit YajC [K03210]
